One subsystem of SRR9220613.asm1 (Gibbons-Lab/2021_microbiome_course_data), a genome-scale metabolic model of an organism or community that the file does not name: 3 reactions and 10 genes.
The model file names no subsystems; reactions are grouped by the subsystem or pathway that their identifiers have in BiGG, VMH, KEGG or MetaCyc, so a group may be only a fragment of its pathway.

reaction | equation | compartment | EC | gene rule | PMID
Aldehyde dehydrogenase (indole-3-acetaldehyde, NAD) | H2O + Indole 3 acetaldehyde + NAD+ => 2 H+ + Indole 3 acetate + NADH | cytosol | 1.2.1.3 | k141_16_313 or k141_22_36 or k141_36_231 or k141_39_173 | -
ODH2E | 2 Oxoadipate + CoA + NAD+ => CO2 + Glutaryl-CoA mitochondria + NADH | cytosol | - | k141_9_26 | -
Tryptophan transaminase | 2-Oxoglutarate + L-Tryptophan <=> L-Glutamate + Indolepyruvate | cytosol | 2.6.1.27 | k141_18_30 or k141_21_198 or k141_21_288 or k141_22_227 or k141_30_61 | -

Genes: k141_16_313, k141_22_36, k141_36_231, k141_39_173, k141_9_26, k141_18_30, k141_21_198, k141_21_288, k141_22_227, k141_30_61

Subsystem: Tryptophan metabolism